One subsystem of SRR9275180.asm1 (Gibbons-Lab/2021_microbiome_course_data), a genome-scale metabolic model of an organism or community that the file does not name: 13 reactions and 18 genes.
The model file names no subsystems; reactions are grouped by the subsystem or pathway that their identifiers have in BiGG, VMH, KEGG or MetaCyc, so a group may be only a fragment of its pathway.

reaction | equation | compartment | EC | gene rule | PMID
ATP synthase (four protons for one ATP) (periplasm) | ADP [cytosol] + 4 H+ [periplasm] + Phosphate [cytosol] <=> ATP [cytosol] + H2O [cytosol] + 3 H+ [cytosol] | several | 3.6.3.14 | (k141_0_108 and k141_0_109 and k141_0_110) or (k141_0_108 and k141_0_110 and k141_0_114) or (k141_0_108 and k141_0_109 and k141_0_110 and k141_0_114) | -
Calcium transport via ABC system | ATP [cytosol] + Calcium [extracellular space] + H2O [cytosol] => ADP [cytosol] + Calcium [cytosol] + H+ [cytosol] + Phosphate [cytosol] | several | 3.6.3.8 | k141_51_17 or k141_76_6 | -
Cytochrome oxidase bd (menaquinol-8: 2 protons) (periplasm) | 2 H+ [cytosol] + Menaquinol 8 [cytosol] + 0.5 O2 [cytosol] => H2O [cytosol] + 2 H+ [periplasm] + Menaquinone 8 [cytosol] | several | - | k141_59_2 and k141_7_2 | -
NADH dehydrogenase (ubiquinone-8 ) | H+ + NADH + Ubiquinone-8 => NAD+ + Ubiquinol-8 | cytosol | - | k141_32_8 | -
NADPH Quinone Reductase (Ubiquinone-8) | H+ + NADPH + Ubiquinone-8 => NADP+ + Ubiquinol-8 | cytosol | - | k141_32_8 | -
NAD transhydrogenase | NAD+ + NADPH => NADH + NADP+ | cytosol | 1.6.1.1, 1.6.1.2, 1.6.1.3 | k141_37_62 or (k141_37_62 and k141_37_64) or (k141_37_62 and k141_37_63 and k141_37_64) | -
Polyphosphate kinase | ATP + Phosphate => ADP + Diphosphate | cytosol | - | k141_38_22 or k141_67_55 | -
Polyphosphate kinase | ATP + Diphosphate => ADP + Inorganic triphosphate | cytosol | - | k141_38_22 or k141_67_55 | -
Succinate dehyrdogenase | FADH2 + Ubiquinone-8 => FAD + Ubiquinol-8 | cytosol | - | k141_82_31 | -
Succinate dehydrogenase (irreversible) | Ubiquinone-8 + Succinate => Fumarate + Ubiquinol-8 | cytosol | - | k141_82_31 | -
Tetrathionate Dehydrogenase ubiquinone 8  periplasm | Ubiquinol-8 [cytosol] + Tetrathionate [periplasm] => 2 H+ [periplasm] + Ubiquinone-8 [cytosol] + 2 Thiosulfate [periplasm] | several | - | - | -
NAD(P) transhydrogenase (periplasm) | 2 H+ [periplasm] + NADH [cytosol] + NADP+ [cytosol] => 2 H+ [cytosol] + NAD+ [cytosol] + NADPH [cytosol] | several | 1.6.1.1 | k141_37_62 and k141_37_64 | -
Thioredoxin reductase (NADPH) | H+ + NADPH + Oxidized thioredoxin => NADP+ + Reduced thioredoxin | cytosol | 1.6.4.5, 1.8.1.9 | k141_41_13 or k141_51_47 or k141_59_37 or (k141_51_47 and k141_59_37) | -

Genes: k141_0_108, k141_0_109, k141_0_110, k141_0_114, k141_51_17, k141_76_6, k141_59_2, k141_7_2, k141_32_8, k141_37_62, k141_37_64, k141_37_63, k141_38_22, k141_67_55, k141_82_31, k141_41_13, k141_51_47, k141_59_37

Subsystem: Oxidative Phosphorylation